Folate metabolism in Lactococcus lactis subsp. lactis Il1403
Subsystem of AGORA 1.03 Lactococcus lactis subsp. lactis Il1403, a genome-scale metabolic model of Lactococcus lactis subsp. lactis Il1403. It holds 32 reactions and 22 genes.

1. 4-amino-4-deoxychorismate synthase, EC 2.6.1.85
   chorismate + L-glutamine => 4-amino-4-deoxychorismate + L-glutamate(1-)  (cytosol)
   Genes: 272623.1.peg.1349 or 272623.1.peg.1350

2. 4-aminobenzoate synthase, EC 4.1.3.38
   4-amino-4-deoxychorismate => 4-Aminobenzoate + H+ + pyruvate  (cytosol)
   Genes: 272623.1.peg.1349 or 272623.1.peg.1350

3. dihydropteroate synthase
   2-Amino-4-hydroxy-6-hydroxymethyl-7,8-dihydropteridine + 4-Aminobenzoate => Dihydropteroate + H2O  (cytosol)
   Genes: g.613.peg.215

4. dihydrofolate synthase, EC 6.3.2.12, 6.3.2.17
   ATP + Dihydropteroate + L-glutamate(1-) => ADP + 7,8-Dihydrofolate + H+ + phosphate  (cytosol)
   Genes: 272623.1.peg.1191

5. dihydrofolate reductase
   7,8-Dihydrofolate + NADP+ <=> Folate + NADPH  (cytosol)
   Genes: g.613.peg.1962 or g.613.peg.815

6. Dihydrofolate Reductase, EC 1.5.1.3
   7,8-Dihydrofolate + H+ + NADPH <=> NADP+ + 5,6,7,8-Tetrahydrofolate  (cytosol)
   Genes: 272623.1.peg.1183 or 272623.1.peg.2013

7. Folylpolyglutamate Synthetase
   ATP + 4 L-glutamate(1-) + 5,6,7,8-Tetrahydrofolate => pentaglutamyl folate (THF) + ADP + 3 H2O + H+ + phosphate  (cytosol)
   Genes: 272623.1.peg.1191

8. TetrahydrofolateL-glutamate gamma-ligase (ADP-forming), EC 6.3.2.17
   ATP + L-glutamate(1-) + 5,6,7,8-Tetrahydrofolate => ADP + H+ + phosphate + Tetrahydrofolyl-[Glu](2)  (cytosol)
   Genes: g.613.peg.78 and g.613.peg.78

9. Formate-Tetrahydrofolate Ligase
   ATP + Formate + 5,6,7,8-Tetrahydrofolate => 10-Formyltetrahydrofolate + ADP + phosphate  (cytosol)
   Genes: g.613.peg.184

10. Folylpolyglutamate Synthetase (10Fthf)
   10-Formyltetrahydrofolate + ATP + 4 L-glutamate(1-) => 10-formyltetrahydrofolate-[Glu](5) + ADP + 3 H2O + H+ + phosphate  (cytosol)
   Genes: g.613.peg.78 and g.613.peg.78

11. Methenyltetrahydrofolate Cyclohydrolase, EC 1.5.1.15, 3.5.4.9
   H2O + 5,10-Methenyltetrahydrofolate <=> 10-Formyltetrahydrofolate + H+  (cytosol)
   Genes: g.613.peg.184 or (g.613.peg.2402 and g.613.peg.2402)

12. Glutamate formiminotransferase (EC 2.1.2.5) @ Glutamate formyltransferase
   5-Formiminotetrahydrofolate + L-glutamate(1-) <=> N-Formimidoyl-L-glutamate + H+ + 5,6,7,8-Tetrahydrofolate  (cytosol)
   Genes: g.613.peg.1694

13. Glycine Cleavage System, EC 1.4.4.2, 1.8.1.4, 2.1.2.10
   Glycine + NAD+ + 5,6,7,8-Tetrahydrofolate => CO2 + 5,10-Methylenetetrahydrofolate + NADH + Ammonium  (cytosol)
   Genes: g.613.peg.848

14. methylenetetrahydrofolate reductase NADPH2
   5-Methyltetrahydrofolate + NADP+ <=> 2 H+ + 5,10-Methylenetetrahydrofolate + NADPH  (cytosol)
   Genes: g.613.peg.482

15. Methylenetetrahydrofolate Dehydrogenase (NADP), EC 1.5.1.5
   5,10-Methylenetetrahydrofolate + NADP+ <=> 5,10-Methenyltetrahydrofolate + NADPH  (cytosol)
   Genes: g.613.peg.2402 and g.613.peg.2402

16. aminomethyltransferase
   5-formyltetrahydrofolate(2-) + H+ <=> H2O + 5,10-Methenyltetrahydrofolate  (cytosol)
   Genes: g.613.peg.848

17. 5-Methyltetrahydrofolate:NAD+ Oxidoreductase / Ec:1.5.1.20
   5-Methyltetrahydrofolate + NAD+ <=> 2 H+ + 5,10-Methylenetetrahydrofolate + NADH  (cytosol)
   Genes: g.613.peg.482

18. dihydropteroate synthase, EC 2.5.1.15
   4-Aminobenzoate + 6-hydroxymethyl-dihydropterin pyrophosphate => Dihydropteroate + Diphosphate  (cytosol)
   Genes: 272623.1.peg.1189

19. dihydropteroate synthase, EC 2.5.1.15
   2-Amino-4-hydroxy-6-hydroxymethyl-7,8-dihydropteridine diphosphate + 4-Aminobenzoate => Dihydropteroate + Diphosphate  (cytosol)
   Genes: g.613.peg.215

20. alkaline phosphatase (Dihydroneopterin), EC 3.1.3.1
   7,8-dihydroneopterin 3-triphosphate(4-) + 3 H2O => Dihydroneopterin + 2 H+ + 3 phosphate  (cytosol)
   Genes: g.613.peg.2203

21. dihydroneopterin aldolase
   Dihydroneopterin => 2-Amino-4-hydroxy-6-hydroxymethyl-7,8-dihydropteridine + glycolaldehyde  (cytosol)
   Genes: g.613.peg.17

22. 2-amino-4-hydroxy-6-hydroxymethyldihydropteridine diphosphokinase
   2-Amino-4-hydroxy-6-hydroxymethyl-7,8-dihydropteridine + ATP => 2-Amino-4-hydroxy-6-hydroxymethyl-7,8-dihydropteridine diphosphate + AMP + H+  (cytosol)
   Genes: g.613.peg.124

23. dihydroneopterin aldolase
   Dihydroneopterin => 6-hydroxymethyl dihydropterin + glycolaldehyde  (cytosol)
   Genes: 272623.1.peg.1187

24. 6-hydroxymethyl-dihydropterin pyrophosphokinase, EC 2.7.6.3
   6-hydroxymethyl dihydropterin + ATP => 6-hydroxymethyl-dihydropterin pyrophosphate + AMP + H+  (cytosol)
   Genes: 272623.1.peg.1188

25. Meso-diaminopimelate D-dehydrogenase
   meso-2,6-Diaminoheptanedioate + H2O + NADP+ <=> H+ + L-2-Amino-6-oxopimelate + NADPH + Ammonium  (cytosol)

26. Dihydroneopterin triphosphate pyrophosphatase, EC 3.6.1.67
   7,8-dihydroneopterin 3-triphosphate(4-) + H2O => Dihydroneopterin monophosphate + H+ + Diphosphate  (cytosol)
   Genes: g.613.peg.408

27. Dihydroneopterin monophosphate dephosphorylase, EC 3.6.1, 3.6.1.-
   Dihydroneopterin monophosphate + H2O => Dihydroneopterin + phosphate  (cytosol)
   Genes: g.613.peg.408

28. 5-Formethyltetrahydrofolate Cyclo-Ligase, EC 6.3.3.2
   5-formyltetrahydrofolate(2-) + ATP => ADP + 5,10-Methenyltetrahydrofolate + phosphate  (cytosol)
   Genes: g.613.peg.956

29. GTP 7, 8-8, 9-Dihydrolase, EC 3.5.4.16
   GTP + H2O => Formamidopyrimidine nucleoside triphosphate  (cytosol)
   Genes: g.613.peg.124

30. Formamidopyrimidine Nucleoside Triphosphate 7, 8-8, 9-Dihydrolase, EC 3.5.4.16
   Formamidopyrimidine nucleoside triphosphate + H2O => 2,5-Diaminopyrimidine nucleoside triphosphate + Formate + H+  (cytosol)
   Genes: g.613.peg.124

31. GTP 7, 8-8, 9-Dihydrolase, EC 3.5.4.16
   2,5-Diaminopyrimidine nucleoside triphosphate => 2,5-Diamino-6-(5-triphosphoryl-3,4-trihydroxy-2-oxopentyl)- amino-4-oxopyrimidine  (cytosol)
   Genes: g.613.peg.124

32. 2-Amino-4-Hydroxy-6- (Erythro-1, 2, 3-Trihydroxypropyl) Dihydropteridine Triphosphate 7, 8-8, 9-Dihydrolase, EC 3.5.4.16
   7,8-dihydroneopterin 3-triphosphate(4-) + H2O => 2,5-Diamino-6-(5-triphosphoryl-3,4-trihydroxy-2-oxopentyl)- amino-4-oxopyrimidine  (cytosol)
   Genes: g.613.peg.124